A KEGG organism pathway
Organism: Flagellimonas sp. HMM57 (Prokaryotes > Bacteria > Bacteroidota > Flagellimonas)
Derived from the reference map by orthology, which does not show that the pathway is active here.

## Reaction sequence 1
(1) L-Aspartate => Iminoaspartate. L-Aspartate + Oxygen <=> Iminoaspartate + Hydrogen peroxide (R00481, EC 1.4.3.16). Catalysed by L-aspartate oxidase: nadB (LV716_16370).
(2) Iminoaspartate => Quinolinate. Quinolinate + 2 H2O + Orthophosphate <=> Iminoaspartate + Glycerone phosphate (R04292, EC 2.5.1.72). Catalysed by quinolinate synthase: nadA (LV716_16365).
(3) Quinolinate => Nicotinate D-ribonucleotide. Nicotinate D-ribonucleotide + Diphosphate + CO2 <=> Quinolinate + 5-Phospho-alpha-D-ribose 1-diphosphate (R03348, EC 2.4.2.19). Catalysed by nicotinate-nucleotide pyrophosphorylase (carboxylating): nadC (LV716_14955).
(4) Nicotinate D-ribonucleotide => Deamino-NAD+. ATP + Nicotinate D-ribonucleotide <=> Diphosphate + Deamino-NAD+ (R03005, EC 2.7.7.18). Catalysed by nicotinate-nucleotide adenylyltransferase: LV716_06550.
(5) Deamino-NAD+ => NAD+. ATP + Deamino-NAD+ + Ammonia <=> AMP + Diphosphate + NAD+ (R00189, EC 6.3.1.5). Catalysed by NAD+ synthase: nadE (LV716_03290).

## Reaction sequence 2
(1) Pantothenate => D-4'-Phosphopantothenate. ATP + Pantothenate <=> ADP + D-4'-Phosphopantothenate (R03018, EC 2.7.1.33). Catalysed by type III pantothenate kinase: LV716_10445.
(2) D-4'-Phosphopantothenate => (R)-4'-Phosphopantothenoyl-L-cysteine. CTP + D-4'-Phosphopantothenate + L-Cysteine <=> CMP + Diphosphate + (R)-4'-Phosphopantothenoyl-L-cysteine (R04231, EC 6.3.2.5). Catalysed by phosphopantothenoylcysteine decarboxylase / phosphopantothenate---cysteine ligase: coaBC (LV716_15215).
(3) (R)-4'-Phosphopantothenoyl-L-cysteine => Pantetheine 4'-phosphate. (R)-4'-Phosphopantothenoyl-L-cysteine <=> Pantetheine 4'-phosphate + CO2 (R03269, EC 4.1.1.36). Catalysed by phosphopantothenoylcysteine decarboxylase / phosphopantothenate---cysteine ligase: coaBC.
(4) Pantetheine 4'-phosphate => Dephospho-CoA. ATP + Pantetheine 4'-phosphate <=> Diphosphate + Dephospho-CoA (R03035, EC 2.7.7.3). Catalysed by pantetheine-phosphate adenylyltransferase: coaD (LV716_02305).
(5) Dephospho-CoA => CoA. ATP + Dephospho-CoA <=> ADP + CoA (R00130, EC 2.7.1.24). Catalysed by dephospho-CoA kinase: coaE (LV716_15245).

## Reaction sequence 3
(1) Pimeloyl-[acyl-carrier protein] => 8-Amino-7-oxononanoate. Pimeloyl-[acyl-carrier protein] + L-Alanine <=> 8-Amino-7-oxononanoate + Acyl-carrier protein + CO2 (R10124, EC 2.3.1.47). Catalysed by 8-amino-7-oxononanoate synthase: LV716_09390, LV716_14245.
(2) New starting compound: Pimeloyl-CoA => 8-Amino-7-oxononanoate. Pimeloyl-CoA + L-Alanine <=> 8-Amino-7-oxononanoate + CoA + CO2 (R03210, EC 2.3.1.47). Catalysed by 8-amino-7-oxononanoate synthase: LV716_09390, LV716_14245.
(3) 8-Amino-7-oxononanoate => 7,8-Diaminononanoate. S-Adenosyl-L-methionine + 8-Amino-7-oxononanoate <=> S-Adenosyl-4-methylthio-2-oxobutanoate + 7,8-Diaminononanoate (R03231, EC 2.6.1.62). Catalysed by adenosylmethionine---8-amino-7-oxononanoate aminotransferase: bioA (LV716_09410).
(4) 7,8-Diaminononanoate => Dethiobiotin. ATP + 7,8-Diaminononanoate + CO2 <=> ADP + Orthophosphate + Dethiobiotin (R03182, EC 6.3.3.3). Catalysed by dethiobiotin synthetase: bioD (LV716_09400).
(5) Dethiobiotin => Biotin. Dethiobiotin + Sulfur donor + 2 S-Adenosyl-L-methionine + 2 e- + 2 H+ <=> Biotin + 2 L-Methionine + 2 5'-Deoxyadenosine (R01078, EC 2.8.1.6). Catalysed by biotin synthase: bioB (LV716_09430).

## Reaction sequence 4
(1) IMP => N6-(1,2-Dicarboxyethyl)-AMP. GTP + IMP + L-Aspartate <=> GDP + Orthophosphate + N6-(1,2-Dicarboxyethyl)-AMP (R01135, EC 6.3.4.4). Catalysed by adenylosuccinate synthase: LV716_13470.
(2) N6-(1,2-Dicarboxyethyl)-AMP => AMP. N6-(1,2-Dicarboxyethyl)-AMP <=> Fumarate + AMP (R01083, EC 4.3.2.2). Catalysed by adenylosuccinate lyase: purB (LV716_14890).
(3) AMP => ADP. ATP + AMP <=> 2 ADP (R00127, EC 2.7.4.3). Catalysed by adenylate kinase: LV716_11615.
(4) ADP => ATP. ATP + NDP <=> ADP + Nucleoside triphosphate (R00331, EC 2.7.4.6). Catalysed by nucleoside-diphosphate kinase: LV716_13535.

## Reaction sequence 5
(1) Octanoyl-[acp] => [Lipoyl-carrier protein E2]-N6-octanoyl-L-lysine. Octanoyl-[acp] + Lipoyl-carrier protein E2 <=> [Lipoyl-carrier protein E2]-N6-octanoyl-L-lysine + Acyl-carrier protein (R12427, EC 2.3.1.181). Catalysed by lipoyl(octanoyl) transferase: lipB (LV716_11295).
(2) [Lipoyl-carrier protein E2]-N6-octanoyl-L-lysine => Enzyme N6-(dihydrolipoyl)lysine. [Lipoyl-carrier protein E2]-N6-octanoyl-L-lysine + [Fe-S] cluster scaffold protein carrying a [4Fe-4S]2+ cluster + 2 S-Adenosyl-L-methionine + 2 Reduced [2Fe-2S] ferredoxin + 8 H+ <=> Enzyme N6-(dihydrolipoyl)lysine + [Fe-S] cluster scaffold protein + 2 Hydrogen sulfide + 4 Fe2+ + 2 L-Methionine + 2 5'-Deoxyadenosine + 2 Oxidized [2Fe-2S] ferredoxin (R12423, EC 2.8.1.8). Catalysed by lipoyl synthase: lipA (LV716_02455).
(3) From the substrate of step 1: Octanoyl-[acp] => [Glycine cleavage system H]-N6-octanoyl-L-lysine. Octanoyl-[acp] + Glycine cleavage system H <=> [Glycine cleavage system H]-N6-octanoyl-L-lysine + Acyl-carrier protein (R12428, EC 2.3.1.181). Catalysed by lipoyl(octanoyl) transferase: lipB.
(4) [Glycine cleavage system H]-N6-octanoyl-L-lysine => Dihydrolipoylprotein. [Glycine cleavage system H]-N6-octanoyl-L-lysine + [Fe-S] cluster scaffold protein carrying a [4Fe-4S]2+ cluster + 2 S-Adenosyl-L-methionine + 2 Reduced [2Fe-2S] ferredoxin + 8 H+ <=> Dihydrolipoylprotein + [Fe-S] cluster scaffold protein + 2 Hydrogen sulfide + 4 Fe2+ + 2 L-Methionine + 2 5'-Deoxyadenosine + 2 Oxidized [2Fe-2S] ferredoxin (R12424, EC 2.8.1.8). Catalysed by lipoyl synthase: lipA.

## Reaction sequence 6 (genes listed for only part of it)
(1) L-Glutamate => L-Glutamyl-tRNA(Glu). tRNA(Glu) + L-Glutamate + ATP <=> L-Glutamyl-tRNA(Glu) + Diphosphate + AMP (R05578, EC 6.1.1.17). Catalysed by glutamyl-tRNA synthetase: gltX (LV716_07620).
(2) L-Glutamyl-tRNA(Glu) => (S)-4-Amino-5-oxopentanoate. L-Glutamyl-tRNA(Glu) + NADPH + H+ <=> (S)-4-Amino-5-oxopentanoate + tRNA(Glu) + NADP+ (R04109, EC 1.2.1.70). Catalysed by glutamyl-tRNA reductase: hemA (LV716_05990), hemA (LV716_06835).
(3) (S)-4-Amino-5-oxopentanoate => 5-Aminolevulinate. 5-Aminolevulinate <=> (S)-4-Amino-5-oxopentanoate (R02272, EC 5.4.3.8). Catalysed by glutamate-1-semialdehyde 2,1-aminomutase: hemL (LV716_11130).
(4) 5-Aminolevulinate => Porphobilinogen. 2 5-Aminolevulinate <=> Porphobilinogen + 2 H2O (R00036, EC 4.2.1.24). Catalysed by porphobilinogen synthase: hemB (LV716_06875).
(5) Porphobilinogen => Hydroxymethylbilane. 4 Porphobilinogen + H2O <=> Hydroxymethylbilane + 4 Ammonia (R00084, EC 2.5.1.61). Catalysed by hydroxymethylbilane synthase: hemC (LV716_06840).
(6) Hydroxymethylbilane => Uroporphyrinogen III. Hydroxymethylbilane <=> Uroporphyrinogen III + H2O (R03165, EC 4.2.1.75). Catalysed by uroporphyrinogen-III synthase: LV716_06845, LV716_09870.
(7) Uroporphyrinogen III => Coproporphyrinogen III. Reaction R03197. No gene is listed for this step.
(8) Coproporphyrinogen III => Protoporphyrinogen IX. Coproporphyrinogen III + Oxygen <=> Protoporphyrinogen IX + 2 CO2 + 2 H2O (R03220, EC 1.3.3.3). Catalysed by coproporphyrinogen III oxidase: hemF (LV716_06865). Alternatively: Coproporphyrinogen III + 2 S-Adenosyl-L-methionine <=> Protoporphyrinogen IX + 2 CO2 + 2 L-Methionine + 2 5'-Deoxyadenosine (R06895, EC 1.3.98.3). Catalysed by oxygen-independent coproporphyrinogen III oxidase: hemN (LV716_04490).
(9) Protoporphyrinogen IX => Protoporphyrin. Protoporphyrinogen IX + 3 Acceptor <=> Protoporphyrin + 3 Reduced acceptor (R12605, EC 1.3.99.-). Catalysed by protoporphyrinogen IX oxidase: LV716_06745.
(10) Protoporphyrin => Heme. Protoporphyrin + Fe2+ <=> Heme + 2 H+ (R00310, EC 4.98.1.1). Catalysed by protoporphyrin/coproporphyrin ferrochelatase: hemH (LV716_06815).

## Reaction sequence 7 (genes listed for only part of it)
(1) GTP => 2,5-Diamino-6-(5-phospho-D-ribosylamino)pyrimidin-4(3H)-one. GTP + 4 H2O <=> Formate + 2,5-Diamino-6-(5-phospho-D-ribosylamino)pyrimidin-4(3H)-one + 2 Orthophosphate (R00425, EC 3.5.4.25). Catalysed by 3,4-dihydroxy 2-butanone 4-phosphate synthase / GTP cyclohydrolase II: ribB (LV716_15580).
(2) 2,5-Diamino-6-(5-phospho-D-ribosylamino)pyrimidin-4(3H)-one => 5-Amino-6-(5'-phosphoribosylamino)uracil. 2,5-Diamino-6-(5-phospho-D-ribosylamino)pyrimidin-4(3H)-one + H2O <=> 5-Amino-6-(5'-phosphoribosylamino)uracil + Ammonia (R03459, EC 3.5.4.26). Catalysed by diaminohydroxyphosphoribosylaminopyrimidine deaminase / 5-amino-6-(5-phosphoribosylamino)uracil reductase: ribD (LV716_15145).
(3) 5-Amino-6-(5'-phosphoribosylamino)uracil => 5-Amino-6-(5'-phospho-D-ribitylamino)uracil. 5-Amino-6-(5'-phospho-D-ribitylamino)uracil + NADP+ <=> 5-Amino-6-(5'-phosphoribosylamino)uracil + NADPH + H+ (R03458, EC 1.1.1.193). Catalysed by diaminohydroxyphosphoribosylaminopyrimidine deaminase / 5-amino-6-(5-phosphoribosylamino)uracil reductase: ribD.
(4) 5-Amino-6-(5'-phospho-D-ribitylamino)uracil => 5-Amino-6-(1-D-ribitylamino)uracil. Reaction R07280. No gene is listed for this step.
(5) New starting compound: D-Ribulose 5-phosphate => L-3,4-Dihydroxybutan-2-one 4-phosphate. D-Ribulose 5-phosphate <=> L-3,4-Dihydroxybutan-2-one 4-phosphate + Formate (R07281, EC 4.1.99.12). Catalysed by 3,4-dihydroxy 2-butanone 4-phosphate synthase / GTP cyclohydrolase II: ribB.
(6) 5-Amino-6-(1-D-ribitylamino)uracil + L-3,4-Dihydroxybutan-2-one 4-phosphate => 6,7-Dimethyl-8-(D-ribityl)lumazine. 5-Amino-6-(1-D-ribitylamino)uracil + L-3,4-Dihydroxybutan-2-one 4-phosphate <=> 6,7-Dimethyl-8-(D-ribityl)lumazine + 2 H2O + Orthophosphate (R04457, EC 2.5.1.78). Catalysed by 6,7-dimethyl-8-ribityllumazine synthase: ribH (LV716_13565).
(7) 6,7-Dimethyl-8-(D-ribityl)lumazine => Riboflavin. 2 6,7-Dimethyl-8-(D-ribityl)lumazine <=> Riboflavin + 5-Amino-6-(1-D-ribitylamino)uracil (R00066, EC 2.5.1.9). Catalysed by riboflavin synthase: LV716_07980.
(8) Riboflavin => FMN. ATP + Riboflavin <=> ADP + FMN (R00549, EC 2.7.1.26). Catalysed by riboflavin kinase / FMN adenylyltransferase: LV716_05600.
(9) FMN => FAD. ATP + FMN <=> Diphosphate + FAD (R00161, EC 2.7.7.2). Catalysed by riboflavin kinase / FMN adenylyltransferase: LV716_05600.

## Reaction sequence 8 (genes listed for only part of it)
(1) Malonyl-[acyl-carrier protein] => Malonyl-[acp] methyl ester. Reaction R09543. No gene is listed for this step.
(2) Malonyl-[acp] methyl ester => 3-Ketoglutaryl-[acp] methyl ester. Malonyl-[acp] methyl ester + Malonyl-[acyl-carrier protein] <=> 3-Ketoglutaryl-[acp] methyl ester + CO2 + Acyl-carrier protein (R10115, EC 2.3.1.179, 2.3.1.41). Catalysed by 3-oxoacyl-[acyl-carrier-protein] synthase I: LV716_16225; 3-oxoacyl-[acyl-carrier-protein] synthase II: fabF (LV716_08590).
(3) 3-Ketoglutaryl-[acp] methyl ester => 3-Hydroxyglutaryl-[acp] methyl ester. 3-Ketoglutaryl-[acp] methyl ester + NADPH + H+ <=> 3-Hydroxyglutaryl-[acp] methyl ester + NADP+ (R10116, EC 1.1.1.100). Catalysed by 3-oxoacyl-[acyl-carrier protein] reductase: LV716_03035, LV716_06415, LV716_11650, fabG (LV716_16905).
(4) 3-Hydroxyglutaryl-[acp] methyl ester => Enoylglutaryl-[acp] methyl ester. 3-Hydroxyglutaryl-[acp] methyl ester <=> Enoylglutaryl-[acp] methyl ester + H2O (R10117, EC 4.2.1.59). Catalysed by 3-hydroxyacyl-[acyl-carrier-protein] dehydratase: LV716_16220.
(5) Enoylglutaryl-[acp] methyl ester => Glutaryl-[acp] methyl ester. Enoylglutaryl-[acp] methyl ester + NADPH + H+ <=> Glutaryl-[acp] methyl ester + NADP+ (R10118, EC 1.3.1.10). Catalysed by enoyl-[acyl-carrier protein] reductase I: LV716_15230.
(6) Glutaryl-[acp] methyl ester => 3-Ketopimeloyl-[acp] methyl ester. Glutaryl-[acp] methyl ester + Malonyl-[acyl-carrier protein] <=> 3-Ketopimeloyl-[acp] methyl ester + CO2 + Acyl-carrier protein (R10119, EC 2.3.1.179, 2.3.1.41). Catalysed by 3-oxoacyl-[acyl-carrier-protein] synthase I: LV716_16225; 3-oxoacyl-[acyl-carrier-protein] synthase II: fabF.
(7) 3-Ketopimeloyl-[acp] methyl ester => 3-Hydroxypimeloyl-[acp] methyl ester. 3-Ketopimeloyl-[acp] methyl ester + NADPH + H+ <=> 3-Hydroxypimeloyl-[acp] methyl ester + NADP+ (R10120, EC 1.1.1.100). Catalysed by 3-oxoacyl-[acyl-carrier protein] reductase: LV716_03035, LV716_06415, LV716_11650, fabG.
(8) 3-Hydroxypimeloyl-[acp] methyl ester => Enoylpimeloyl-[acp] methyl ester. 3-Hydroxypimeloyl-[acp] methyl ester <=> Enoylpimeloyl-[acp] methyl ester + H2O (R10121, EC 4.2.1.59). Catalysed by 3-hydroxyacyl-[acyl-carrier-protein] dehydratase: LV716_16220.
(9) Enoylpimeloyl-[acp] methyl ester => Pimeloyl-[acyl-carrier protein] methyl ester. Enoylpimeloyl-[acp] methyl ester + NADPH + H+ <=> Pimeloyl-[acyl-carrier protein] methyl ester + NADP+ (R10122, EC 1.3.1.10). Catalysed by enoyl-[acyl-carrier protein] reductase I: LV716_15230.
(10) Pimeloyl-[acyl-carrier protein] methyl ester => Pimeloyl-[acyl-carrier protein]. Reaction R09725. No gene is listed for this step.

## Reaction sequence 9 (genes listed for only part of it)
(1) GTP => Formamidopyrimidine nucleoside triphosphate. GTP + H2O <=> Formamidopyrimidine nucleoside triphosphate (R00428, EC 3.5.4.16). Catalysed by GTP cyclohydrolase IA: folE (LV716_00005), folE (LV716_12355), folE (LV716_17090).
(2) Formamidopyrimidine nucleoside triphosphate => 2,5-Diaminopyrimidine nucleoside triphosphate. Formamidopyrimidine nucleoside triphosphate + H2O <=> 2,5-Diaminopyrimidine nucleoside triphosphate + Formate (R05046, EC 3.5.4.16). Catalysed by GTP cyclohydrolase IA: folE.
(3) 2,5-Diaminopyrimidine nucleoside triphosphate <=> 2,5-Diamino-6-(5'-triphosphoryl-3',4'-trihydroxy-2'-oxopentyl)-amino-4-oxopyrimidine (R05048, EC 3.5.4.16). Catalysed by GTP cyclohydrolase IA: folE.
(4) 2,5-Diamino-6-(5'-triphosphoryl-3',4'-trihydroxy-2'-oxopentyl)-amino-4-oxopyrimidine => 7,8-Dihydroneopterin 3'-triphosphate. 7,8-Dihydroneopterin 3'-triphosphate + H2O <=> 2,5-Diamino-6-(5'-triphosphoryl-3',4'-trihydroxy-2'-oxopentyl)-amino-4-oxopyrimidine (R04639, EC 3.5.4.16). Catalysed by GTP cyclohydrolase IA: folE.
(5) 7,8-Dihydroneopterin 3'-triphosphate => Dihydroneopterin phosphate. Reaction R04638. No gene is listed for this step.
(6) Dihydroneopterin phosphate => 7,8-Dihydroneopterin. Reaction R04621. No gene is listed for this step.
- Alternative to steps 5-6: 7,8-Dihydroneopterin 3'-triphosphate => 7,8-Dihydroneopterin. 7,8-Dihydroneopterin 3'-triphosphate + 3 H2O <=> 7,8-Dihydroneopterin + 3 Orthophosphate (R04620, EC 3.1.3.1). Catalysed by alkaline phosphatase D: LV716_13530, family.
(7) 7,8-Dihydroneopterin => 6-(Hydroxymethyl)-7,8-dihydropterin. 7,8-Dihydroneopterin <=> Glycolaldehyde + 6-(Hydroxymethyl)-7,8-dihydropterin (R03504, EC 4.1.2.25). Catalysed by 7,8-dihydroneopterin aldolase/epimerase/oxygenase: folB (LV716_07665).
(8) 6-(Hydroxymethyl)-7,8-dihydropterin => 6-Hydroxymethyl-7,8-dihydropterin diphosphate. Reaction R03503. No gene is listed for this step.
(9) From the product of step 7: 6-(Hydroxymethyl)-7,8-dihydropterin => Dihydropteroate. 6-(Hydroxymethyl)-7,8-dihydropterin + 4-Aminobenzoate <=> Dihydropteroate + H2O (R03066, EC 2.5.1.15). Catalysed by dihydropteroate synthase: folP (LV716_12455).
(10) From the product of step 8: 6-Hydroxymethyl-7,8-dihydropterin diphosphate => Dihydropteroate. 6-Hydroxymethyl-7,8-dihydropterin diphosphate + 4-Aminobenzoate <=> Diphosphate + Dihydropteroate (R03067, EC 2.5.1.15). Catalysed by dihydropteroate synthase: folP.
(11) Dihydropteroate => Dihydrofolate. ATP + Dihydropteroate + L-Glutamate <=> ADP + Orthophosphate + Dihydrofolate (R02237, EC 6.3.2.12, 6.3.2.17). Catalysed by dihydrofolate synthase / folylpolyglutamate synthase: LV716_11400.
(12) Dihydrofolate <=> Tetrahydrofolate. Tetrahydrofolate + NAD+ <=> Dihydrofolate + NADH + H+ (R00936, EC 1.5.1.3). Catalysed by dihydrofolate reductase: LV716_03700. Alternatively: Tetrahydrofolate + NADP+ <=> Dihydrofolate + NADPH + H+ (R00939, EC 1.5.1.3). Catalysed by dihydrofolate reductase: LV716_03700.

## Reaction sequence 10 (genes listed for only part of it)
(1) Chorismate <=> Isochorismate. Reaction R01717. No gene is listed for this step.
(2) Isochorismate => 2-Succinyl-5-enolpyruvyl-6-hydroxy-3-cyclohexene-1-carboxylate. Isochorismate + 2-Oxoglutarate <=> 2-Succinyl-5-enolpyruvyl-6-hydroxy-3-cyclohexene-1-carboxylate + CO2 (R08165, EC 2.2.1.9). Catalysed by 2-succinyl-5-enolpyruvyl-6-hydroxy-3-cyclohexene-1-carboxylate synthase: menD (LV716_17515).
(3) 2-Succinyl-5-enolpyruvyl-6-hydroxy-3-cyclohexene-1-carboxylate => (1R,6R)-6-Hydroxy-2-succinylcyclohexa-2,4-diene-1-carboxylate. Reaction R08166. No gene is listed for this step.
(4) (1R,6R)-6-Hydroxy-2-succinylcyclohexa-2,4-diene-1-carboxylate => 2-Succinylbenzoate. 2-Succinylbenzoate + H2O <=> (1R,6R)-6-Hydroxy-2-succinylcyclohexa-2,4-diene-1-carboxylate (R04031, EC 4.2.1.113). Catalysed by o-succinylbenzoate synthase: LV716_17480.
(5) 2-Succinylbenzoate => 2-Succinylbenzoyl-CoA. ATP + 2-Succinylbenzoate + CoA <=> AMP + Diphosphate + 2-Succinylbenzoyl-CoA (R04030, EC 6.2.1.26). Catalysed by o-succinylbenzoate---CoA ligase: LV716_17470.
(6) 2-Succinylbenzoyl-CoA => 1,4-Dihydroxy-2-naphthoyl-CoA. 2-Succinylbenzoyl-CoA <=> 1,4-Dihydroxy-2-naphthoyl-CoA + H2O (R07263, EC 4.1.3.36). Catalysed by naphthoate synthase: LV716_16680.
(7) 1,4-Dihydroxy-2-naphthoyl-CoA => 1,4-Dihydroxy-2-naphthoate. 1,4-Dihydroxy-2-naphthoyl-CoA + H2O <=> 1,4-Dihydroxy-2-naphthoate + CoA (R07262, EC 3.1.2.28). Catalysed by 1,4-dihydroxy-2-naphthoyl-CoA hydrolase: LV716_17525.
(8) 1,4-Dihydroxy-2-naphthoate + all-trans-Polyprenyl diphosphate => Demethylmenaquinol. all-trans-Polyprenyl diphosphate + 1,4-Dihydroxy-2-naphthoate <=> Demethylmenaquinol + Diphosphate + CO2 (R10757, EC 2.5.1.74). Catalysed by 1,4-dihydroxy-2-naphthoate polyprenyltransferase: menA (LV716_17495).
(9) Demethylmenaquinol => Menaquinol. Demethylmenaquinol + S-Adenosyl-L-methionine <=> Menaquinol + S-Adenosyl-L-homocysteine (R09736, EC 2.1.1.163). Catalysed by demethylmenaquinone methyltransferase / 2-methoxy-6-polyprenyl-1,4-benzoquinol methylase: ubiE (LV716_02885).

## Reaction sequence 11 (genes listed for only part of it)
(1) L-Glutamyl-tRNA(Glu) => (S)-4-Amino-5-oxopentanoate. Reaction R04109 (hemA), as in step 2 of reaction sequence 6.
(2) (S)-4-Amino-5-oxopentanoate => 5-Aminolevulinate. Reaction R02272 (hemL), as in step 3 of reaction sequence 6.
(3) 5-Aminolevulinate => Porphobilinogen. Reaction R00036 (hemB), as in step 4 of reaction sequence 6.
(4) Porphobilinogen => Hydroxymethylbilane. Reaction R00084 (hemC), as in step 5 of reaction sequence 6.
(5) Hydroxymethylbilane => Uroporphyrinogen III. Reaction R03165 (LV716_06845, LV716_09870), as in step 6 of reaction sequence 6.
(6) Uroporphyrinogen III => Precorrin 2. 2 S-Adenosyl-L-methionine + Uroporphyrinogen III <=> 2 S-Adenosyl-L-homocysteine + Precorrin 2 (R03194, EC 2.1.1.107). Catalysed by uroporphyrin-III C-methyltransferase: cobA (LV716_03460), cobA (LV716_08385).
(7) Precorrin 2 => Sirohydrochlorin. Precorrin 2 + NAD+ <=> Sirohydrochlorin + NADH + H+ (R03947, EC 1.3.1.76). Catalysed by precorrin-2 dehydrogenase: LV716_05390.
(8) Sirohydrochlorin => Siroheme. Reaction R02864. No gene is listed for this step.

## Reaction sequence 12 (genes listed for only part of it)
(1) L-Tryptophan => L-Formylkynurenine. L-Tryptophan + Oxygen <=> L-Formylkynurenine (R00678, EC 1.13.11.11). Catalysed by tryptophan 2,3-dioxygenase: LV716_09140.
(2) L-Formylkynurenine => L-Kynurenine. Reaction R01959. No gene is listed for this step.
(3) L-Kynurenine => 3-Hydroxy-L-kynurenine. L-Kynurenine + Oxygen + NADPH + H+ <=> 3-Hydroxy-L-kynurenine + NADP+ + H2O (R01960, EC 1.14.13.9). Catalysed by kynurenine 3-monooxygenase: LV716_02585.
(4) 3-Hydroxy-L-kynurenine => 3-Hydroxyanthranilate. 3-Hydroxy-L-kynurenine + H2O <=> 3-Hydroxyanthranilate + L-Alanine (R02668, EC 3.7.1.3). Catalysed by kynureninase: kynU (LV716_02635).
(5) 3-Hydroxyanthranilate => 2-Amino-3-carboxymuconate semialdehyde. 3-Hydroxyanthranilate + Oxygen <=> 2-Amino-3-carboxymuconate semialdehyde (R02665, EC 1.13.11.6). Catalysed by 3-hydroxyanthranilate 3,4-dioxygenase: LV716_08930.
(6) 2-Amino-3-carboxymuconate semialdehyde => Quinolinate. Quinolinate + H2O <=> 2-Amino-3-carboxymuconate semialdehyde (R04293). Non-enzymatic.
(7) Quinolinate => Nicotinate D-ribonucleotide. Reaction R03348 (nadC), as in step 3 of reaction sequence 1.
(8) Nicotinate D-ribonucleotide => Deamino-NAD+. Reaction R03005 (LV716_06550), as in step 4 of reaction sequence 1.
(9) Deamino-NAD+ => NAD+. Reaction R00189 (nadE), as in step 5 of reaction sequence 1.

## Reaction sequence 13
(1) L-Glutamine => Carbamoyl phosphate. 2 ATP + L-Glutamine + HCO3- + H2O <=> 2 ADP + Orthophosphate + L-Glutamate + Carbamoyl phosphate (R00575, EC 6.3.5.5). Catalysed by carbamoyl-phosphate synthase large subunit: carB (LV716_14790), LV716_18035; carbamoyl-phosphate synthase small subunit: carA (LV716_11940).
(2) Carbamoyl phosphate => N-Carbamoyl-L-aspartate. Carbamoyl phosphate + L-Aspartate <=> Orthophosphate + N-Carbamoyl-L-aspartate (R01397, EC 2.1.3.2). Catalysed by aspartate carbamoyltransferase catalytic subunit: LV716_00585.
(3) N-Carbamoyl-L-aspartate => (S)-Dihydroorotate. (S)-Dihydroorotate + H2O <=> N-Carbamoyl-L-aspartate (R01993, EC 3.5.2.3). Catalysed by dihydroorotase: LV716_09890, LV716_17175.
(4) (S)-Dihydroorotate => Orotate. (S)-Dihydroorotate + Quinone <=> Orotate + Hydroquinone (R01868, EC 1.3.5.2). Catalysed by dihydroorotate dehydrogenase: LV716_12860.
(5) Orotate + 5-Phospho-alpha-D-ribose 1-diphosphate => Orotidine 5'-phosphate. Orotidine 5'-phosphate + Diphosphate <=> Orotate + 5-Phospho-alpha-D-ribose 1-diphosphate (R01870, EC 2.4.2.10). Catalysed by orotate phosphoribosyltransferase: pyrE (LV716_02330).
(6) Orotidine 5'-phosphate => UMP. Orotidine 5'-phosphate <=> UMP + CO2 (R00965, EC 4.1.1.23). Catalysed by orotidine-5'-phosphate decarboxylase: pyrF (LV716_12625).

## Reaction sequence 14 (genes listed for only part of it)
(1) L-Valine <=> 3-Methyl-2-oxobutanoic acid. L-Valine + 2-Oxoglutarate <=> 3-Methyl-2-oxobutanoic acid + L-Glutamate (R01214, EC 2.6.1.42). Catalysed by branched-chain amino acid aminotransferase: LV716_12715, LV716_17720.
(2) 3-Methyl-2-oxobutanoic acid => 2-Dehydropantoate. 5,10-Methylenetetrahydrofolate + 3-Methyl-2-oxobutanoic acid + H2O <=> Tetrahydrofolate + 2-Dehydropantoate (R01226, EC 2.1.2.11). Catalysed by 3-methyl-2-oxobutanoate hydroxymethyltransferase: panB (LV716_15460).
(3) 2-Dehydropantoate => (R)-Pantoate. Reaction R02472. No gene is listed for this step.
(4) New starting compound: L-Aspartate => beta-Alanine. L-Aspartate <=> beta-Alanine + CO2 (R00489, EC 4.1.1.11). Catalysed by aspartate 1-decarboxylase: LV716_09345.
(5) (R)-Pantoate + beta-Alanine => Pantothenate. ATP + (R)-Pantoate + beta-Alanine <=> AMP + Diphosphate + Pantothenate (R02473, EC 6.3.2.1). Catalysed by pantoate--beta-alanine ligase: panC (LV716_09350).

## Reaction sequence 15 (genes listed for only part of it)
(1) GTP => (8S)-3',8-Cyclo-7,8-dihydroguanosine 5'-triphosphate. GTP + S-Adenosyl-L-methionine + Reduced acceptor <=> (8S)-3',8-Cyclo-7,8-dihydroguanosine 5'-triphosphate + 5'-Deoxyadenosine + L-Methionine + Acceptor (R09394, EC 4.1.99.22). Catalysed by GTP 3',8-cyclase: moaA (LV716_16620).
(2) (8S)-3',8-Cyclo-7,8-dihydroguanosine 5'-triphosphate => Precursor Z. (8S)-3',8-Cyclo-7,8-dihydroguanosine 5'-triphosphate + H2O <=> Precursor Z + Diphosphate (R11372, EC 4.6.1.17). Catalysed by cyclic pyranopterin monophosphate synthase: moaC (LV716_06120), LV716_16615.
(3) Precursor Z => Molybdopterin. Precursor Z + 2 Thiocarboxy-[sulfur-carrier protein] <=> Molybdopterin + 2 Sulfur-carrier protein (R09395, EC 2.8.1.12). Catalysed by molybdopterin synthase catalytic subunit: LV716_06125.
(4) Molybdopterin => Adenylated molybdopterin. Reaction R09726. No gene is listed for this step.
(5) Adenylated molybdopterin => Molybdoenzyme molybdenum cofactor. Adenylated molybdopterin + Molybdate <=> Molybdoenzyme molybdenum cofactor + AMP + H2O (R09735, EC 2.10.1.1). Catalysed by molybdopterin molybdotransferase: LV716_16605.

## Reaction sequence 16 (genes listed for only part of it)
(1) UMP <=> UDP. ATP + UMP <=> ADP + UDP (R00158, EC 2.7.4.22). Catalysed by uridylate kinase: pyrH (LV716_04315).
(2) UDP <=> UTP. ATP + UDP <=> ADP + UTP (R00156, EC 2.7.4.6). Catalysed by nucleoside-diphosphate kinase: LV716_13535.
(3) UTP => CTP. Reaction R00571 or R00573. No gene is listed for this step.
(4) CTP <=> CDP. ATP + CDP <=> ADP + CTP (R00570, EC 2.7.4.6). Catalysed by nucleoside-diphosphate kinase: LV716_13535.

## Reaction sequence 17 (genes listed for only part of it)
(1) Tetrahydrofolate => 5,10-Methylenetetrahydrofolate. 5,10-Methylenetetrahydrofolate + Glycine + H2O <=> Tetrahydrofolate + L-Serine (R00945, EC 2.1.2.1). Catalysed by glycine hydroxymethyltransferase: LV716_15350.
(2) 5,10-Methylenetetrahydrofolate <=> 5,10-Methenyltetrahydrofolate. 5,10-Methylenetetrahydrofolate + NADP+ <=> 5,10-Methenyltetrahydrofolate + NADPH (R01220, EC 1.5.1.5). Catalysed by methylenetetrahydrofolate dehydrogenase (NADP+) / methenyltetrahydrofolate cyclohydrolase: LV716_12050.
(3) 5,10-Methenyltetrahydrofolate <=> 10-Formyltetrahydrofolate. 5,10-Methenyltetrahydrofolate + H2O <=> 10-Formyltetrahydrofolate + H+ (R01655, EC 3.5.4.9). Catalysed by methylenetetrahydrofolate dehydrogenase (NADP+) / methenyltetrahydrofolate cyclohydrolase: LV716_12050.
(4) 10-Formyltetrahydrofolate => Tetrahydrofolate. Reaction R00943. No gene is listed for this step.

## Further reactions
- Thiamin monophosphate => Thiamin diphosphate. ATP + Thiamin monophosphate <=> ADP + Thiamin diphosphate (R00617, EC 2.7.4.16). Catalysed by thiamine-monophosphate kinase: thiL (LV716_06975).
- 2-Methoxy-6-all-trans-polyprenyl-1,4-benzoquinol => 5-Methoxy-2-methyl-3-(all-trans-polyprenyl)benzene-1,4-diol. S-Adenosyl-L-methionine + 2-Methoxy-6-all-trans-polyprenyl-1,4-benzoquinol <=> S-Adenosyl-L-homocysteine + 5-Methoxy-2-methyl-3-(all-trans-polyprenyl)benzene-1,4-diol (R09737, EC 2.1.1.201). Catalysed by demethylmenaquinone methyltransferase / 2-methoxy-6-polyprenyl-1,4-benzoquinol methylase: ubiE.
- Cob(II)yrinate a,c diamide => Adenosyl cobyrinate a,c diamide. 2 ATP + 2 Cob(II)yrinate a,c diamide + [Reduced NADPH---hemoprotein reductase] <=> 2 Triphosphate + 2 Adenosyl cobyrinate a,c diamide + [Oxidized NADPH---hemoprotein reductase] (R12184, EC 2.5.1.17). Catalysed by cob(I)alamin adenosyltransferase: LV716_13295.
- Coproporphyrin III => Fe-coproporphyrin III. Fe-coproporphyrin III + 2 H+ <=> Coproporphyrin III + Fe2+ (R11329, EC 4.99.1.9). Catalysed by protoporphyrin/coproporphyrin ferrochelatase: hemH.
- D-Fructose 6-phosphate => D-Mannose 6-phosphate. D-Mannose 6-phosphate <=> D-Fructose 6-phosphate (R00772, EC 5.3.1.8). Catalysed by mannose-6-phosphate isomerase: LV716_02010.
- UDP-glucose => UDP-glucuronate. UDP-glucose + H2O + 2 NAD+ <=> UDP-glucuronate + 2 NADH + 2 H+ (R00286, EC 1.1.1.22). Catalysed by UDPglucose 6-dehydrogenase: LV716_04735, LV716_17910.
- beta-D-Glucuronoside => D-Glucuronate. H2O + beta-D-Glucuronoside <=> D-Glucuronate + Alcohol (R01478, EC 3.2.1.31). Catalysed by beta-glucuronidase: LV716_01630.
- 2-Oxo-3-hydroxy-4-phosphobutanoate <=> O-Phospho-4-hydroxy-L-threonine. O-Phospho-4-hydroxy-L-threonine + 2-Oxoglutarate <=> 2-Oxo-3-hydroxy-4-phosphobutanoate + L-Glutamate (R05085, EC 2.6.1.52). Catalysed by phosphoserine aminotransferase: serC (LV716_17045).
- 3-Amino-2-oxopropyl phosphate => Pyridoxine phosphate. 3-Amino-2-oxopropyl phosphate + 1-Deoxy-D-xylulose 5-phosphate <=> Pyridoxine phosphate + Orthophosphate + 2 H2O (R05838, EC 2.6.99.2). Catalysed by pyridoxine 5-phosphate synthase: LV716_03745.
- Pyridoxine phosphate => Pyridoxal phosphate. Pyridoxine phosphate + Oxygen <=> Hydrogen peroxide + Pyridoxal phosphate (R00278, EC 1.4.3.5). Catalysed by pyridoxamine 5'-phosphate oxidase: pdxH (LV716_00570).
- 3-Aminopropanal => beta-Alanine. 3-Aminopropanal + NAD+ + H2O <=> beta-Alanine + NADH + H+ (R00904, EC 1.2.1.3). Catalysed by aldehyde dehydrogenase (NAD+): LV716_16530.
- 8-Amino-7-(carboxyamino)nonanoate => Dethiobiotin. 8-Amino-7-(carboxyamino)nonanoate + ATP <=> Dethiobiotin + ADP + Orthophosphate (R12934, EC 6.3.3.3). Catalysed by dethiobiotin synthetase: bioD.
- gamma-L-Glutamyl-L-cysteine => Glutathione. ATP + gamma-L-Glutamyl-L-cysteine + Glycine <=> ADP + Orthophosphate + Glutathione (R00497, EC 6.3.2.3). Catalysed by glutathione synthase: gshB (LV716_16055).
- 2-Methyl-6-solanyl-1,4-benzoquinol => Plastoquinol-9. S-Adenosyl-L-methionine + 2-Methyl-6-solanyl-1,4-benzoquinol <=> S-Adenosyl-L-homocysteine + Plastoquinol-9 (R10709, EC 2.1.1.295). Catalysed by MPBQ/MSBQ methyltransferase: LV716_11585.
- Chorismate => 4-Amino-4-deoxychorismate. Chorismate + L-Glutamine <=> 4-Amino-4-deoxychorismate + L-Glutamate (R01716, EC 2.6.1.85). Catalysed by para-aminobenzoate synthetase component I: LV716_15645.
- 2-Methyl-6-phytylquinol => 2,3-Dimethyl-5-phytylquinol. 2-Methyl-6-phytylquinol + S-Adenosyl-L-methionine <=> 2,3-Dimethyl-5-phytylquinol + S-Adenosyl-L-homocysteine (R07501, EC 2.1.1.295). Catalysed by MPBQ/MSBQ methyltransferase: LV716_11585.
- Phylloquinone => Phylloquinol. Phylloquinone + NADH + H+ <=> Phylloquinol + NAD+ (R03816, EC 1.6.5.2). Catalysed by NAD(P)H dehydrogenase (quinone): LV716_00155.
- Heme => Heme O. Heme + H2O + trans,trans-Farnesyl diphosphate <=> Heme O + Diphosphate (R07411, EC 2.5.1.141). Catalysed by heme o synthase: cyoE (LV716_04025).
- Heme O => Heme A. Heme O + H2O + 2 Acceptor <=> Heme A + 2 Reduced acceptor (R07412, EC 1.17.99.9). Catalysed by heme a synthase: LV716_13110.
- GTP => 7,8-Dihydroneopterin 3'-triphosphate. GTP + H2O <=> 7,8-Dihydroneopterin 3'-triphosphate + Formate (R00424, EC 3.5.4.16). Catalysed by GTP cyclohydrolase IA: folE.
- 7,8-Dihydroneopterin 3'-triphosphate => 6-Pyruvoyltetrahydropterin. 7,8-Dihydroneopterin 3'-triphosphate <=> 6-Pyruvoyltetrahydropterin + Triphosphate (R04286, EC 4.2.3.12). Catalysed by 6-pyruvoyltetrahydropterin/6-carboxytetrahydropterin synthase: LV716_02015, LV716_08245, LV716_11460.
- Menaquinone => Menaquinol. Menaquinone + H+ + NADH <=> Menaquinol + NAD+ (R02964, EC 1.6.5.2). Catalysed by NAD(P)H dehydrogenase (quinone): LV716_00155.
- NAD+ => NADP+. ATP + NAD+ <=> ADP + NADP+ (R00104, EC 2.7.1.23). Catalysed by NAD+ kinase: LV716_03735.
- Dihydrofolate <=> Folate. Dihydrofolate + NAD+ <=> Folate + NADH + H+ (R02235, EC 1.5.1.3). Catalysed by dihydrofolate reductase: LV716_03700.
- Folate => Tetrahydrofolate. Tetrahydrofolate + 2 NAD+ <=> Folate + 2 NADH + 2 H+ (R00937, EC 1.5.1.3). Catalysed by dihydrofolate reductase: LV716_03700.
- Tetrahydrofolate <=> THF-L-glutamate. ATP + Tetrahydrofolate + L-Glutamate <=> ADP + Orthophosphate + THF-L-glutamate (R00942, EC 6.3.2.17). Catalysed by dihydrofolate synthase / folylpolyglutamate synthase: LV716_11400.
- Folate => Tetrahydrofolate. Tetrahydrofolate + 2 NADP+ <=> Folate + 2 NADPH + 2 H+ (R00940, EC 1.5.1.3). Catalysed by dihydrofolate reductase: LV716_03700.
- Dihydrofolate <=> Folate. Dihydrofolate + NADP+ <=> Folate + NADPH + H+ (R02236, EC 1.5.1.3). Catalysed by dihydrofolate reductase: LV716_03700.
- UDP-glucuronate <=> UDP-D-galacturonate (R01385, EC 5.1.3.6). Catalysed by UDP-glucuronate 4-epimerase: LV716_17905.
- Enzyme N6-(dihydrolipoyl)lysine <=> Enzyme N6-(lipoyl)lysine. Enzyme N6-(dihydrolipoyl)lysine + NAD+ <=> Enzyme N6-(lipoyl)lysine + NADH + H+ (R07618, EC 1.8.1.4). Catalysed by dihydrolipoyl dehydrogenase: lpdA (LV716_00695), lpdA (LV716_15630).
- L-Methionine => S-Adenosyl-L-methionine. Orthophosphate + Diphosphate + S-Adenosyl-L-methionine <=> ATP + L-Methionine + H2O (R00177, EC 2.5.1.6). Catalysed by S-adenosylmethionine synthetase: metK (LV716_03525).
- Cob(I)alamin => Cobamide coenzyme. ATP + Cob(I)alamin <=> Triphosphate + Cobamide coenzyme (R01492, EC 2.5.1.17). Catalysed by cob(I)alamin adenosyltransferase: LV716_13295.
- 3-(4-Hydroxyphenyl)pyruvate => Homogentisate. 3-(4-Hydroxyphenyl)pyruvate + Oxygen <=> Homogentisate + CO2 (R02521, EC 1.13.11.27). Catalysed by 4-hydroxyphenylpyruvate dioxygenase: hppD (LV716_04240).
- L-Cysteine => [Enzyme]-S-sulfanylcysteine. [Enzyme]-cysteine + L-Cysteine <=> [Enzyme]-S-sulfanylcysteine + L-Alanine (R07460, EC 2.8.1.7). Catalysed by cysteine desulfurase: LV716_13380.
- 7,8-Dihydrobiopterin => Tetrahydrobiopterin. Tetrahydrobiopterin + NADP+ <=> 7,8-Dihydrobiopterin + NADPH + H+ (R11765, EC 1.5.1.3). Catalysed by dihydrofolate reductase: LV716_03700.
- THF-polyglutamate <=> THF-polyglutamate. ATP + THF-polyglutamate(n) + L-Glutamate <=> ADP + Orthophosphate + THF-polyglutamate(n+1) (R04241, EC 6.3.2.17). Catalysed by dihydrofolate synthase / folylpolyglutamate synthase: LV716_11400.

The pathway described above: Biosynthesis of cofactors - Flagellimonas sp. HMM57
KEGG pathway flg01240
Class: Pathway map

## Modules complete in this genome
- Adenine ribonucleotide biosynthesis, IMP => ADP,ATP (M00049)
- NAD biosynthesis, aspartate => quinolinate => NAD (M00115)
- Coenzyme A biosynthesis, pantothenate => CoA (M00120)
- Biotin biosynthesis, pimeloyl-ACP/CoA => biotin (M00123)
- Lipoic acid biosynthesis, plants and bacteria, octanoyl-ACP => dihydrolipoyl-E2/H (M00881)
